CL_bin_12_pep (JianfengLiu1/Biohydrogen_GEMs_iMeta): Exchange and demand reactions
Organism: an organism or community that the file does not name
6 reactions.

Boundary reactions, extracellular space, both ways: Trans 4 Hydroxy L proline; Arbutin 6-phosphate; Myo-Inositol; D-Mannitol 1-phosphate; Propanoyl phosphate.
Boundary reactions, cytosol, leaves the system: Lipoate (protein bound).